One subsystem of 1055527.3 (emmamglass/PATHGENN), a genome-scale metabolic model of Helicobacter pylori ELS37: 59 reactions and 41 genes.
The model file names no subsystems; reactions are grouped by the subsystem or pathway that their identifiers have in BiGG, VMH, KEGG or MetaCyc, so a group may be only a fragment of its pathway.
Identifiers like ahu:A6A40_03165 are KEGG genes, often of other species, which seem to stand in for this genome's matching genes.

1. Sulfate Adenylyltransferase, EC 2.7.7.4
   PPi + APS => ATP + Sulfate  (cytosol)
   Genes: ahu:A6A40_03165 or ccoi:YSU_00810 or fla:SY85_11130 or aol:S58_11700 or bra:BRADO1063 or pmob:HG718_01310

2. Adenylylsulfate Kinase, EC 2.7.1.25
   ATP + APS <=> 3-phosphoadenylylsulfate + ADP + H+  (cytosol)
   Genes: ahu:A6A40_03165 or aol:S58_11700 or bra:BRADO1063 or pmob:HG718_01310

3. Atp:Damp Phosphotransferase, EC 2.7.4.11, 2.7.4.3
   dAMP + ATP + H+ <=> dADP + ADP  (cytosol)
   Genes: hpe:HPELS_03475

4. 2'-Deoxyadenosine 5'-diphosphate:oxidized-thioredoxin, EC 1.17.4.1
   ADP + trdrd <=> H2O + dADP + trdox  (cytosol)
   Genes: hpe:HPELS_03130 or hpe:HPELS_01230

5. Dadp Phosphotransferase, EC 2.7.4.6
   ATP + dADP <=> dATP + ADP  (cytosol)
   Genes: hpe:HPELS_05795

6. 2'-Deoxyguanosine 5'-diphosphate:oxidized-thioredoxin, EC 1.17.4.1
   GDP + trdrd <=> dGDP + H2O + trdox  (cytosol)
   Genes: hpe:HPELS_03130 or hpe:HPELS_01230

7. Dgdp Phosphotransferase, EC 2.7.4.6
   ATP + dGDP <=> ADP + dGTP  (cytosol)
   Genes: hpe:HPELS_05795

8. 2'-Deoxyguanosine 5'-triphosphate diphosphohydrolase, EC 3.6.1.-, 3.6.1.19
   dGTP + H2O => PPi + 2 H+ + dGMP  (cytosol)
   Genes: hhm:BN341_17700

9. 2'-Deoxyguanosine 5'-monophosphate phosphohydrolase, EC 3.1.3.5
   dGMP + H2O => Deoxyguanosine + Phosphate  (cytosol)
   Genes: hsd:SD1D_2073 or tnr:Thena_1171 or hpe:HPELS_01855

10. Dgmp Phosphotransferase, EC 2.7.4.12, 2.7.4.8
   ATP + H+ + dGMP <=> ADP + dGDP  (cytosol)
   Genes: hpp:HPP12_0318

11. Adenylokinase, EC 2.7.4.3
   ATP + AMP + H+ <=> 2 ADP  (cytosol)
   Genes: hpe:HPELS_03475

12. 2',3'-Cyclic GMP 3'-nucleotidohydrolase, EC 3.1.4.16
   2',3'-Cyclic GMP + H2O <=> Gp + H+  (cytosol)
   Genes: hpe:HPELS_00550

13. 3'-nucleotidase (GMP), EC 3.1.3.6
   H2O + Gp => Guanosine + Phosphate  (cytosol)
   Genes: hpe:HPELS_00550

14. 5'-AMP nucleotidase, EC 3.1.3.5
   H2O + GMP <=> Phosphate + Guanosine  (cytosol)
   Genes: tnr:Thena_1171 or hpe:HPELS_01855

15. 2',3'-Cyclic AMP 3'-nucleotidohydrolase, EC 3.1.4.16
   2',3'-Cyclic AMP + H2O <=> 3'-AMP + H+  (cytosol)
   Genes: hpe:HPELS_00550

16. 3'-Adenosine monophosphate phosphohydrolase, EC 3.1.3.6
   H2O + 3'-AMP => Adenosine + Phosphate  (cytosol)
   Genes: hpe:HPELS_00550

17. Purine Nucleoside Phosphorylase, EC 2.4.2.1
   Phosphate + Adenosine <=> Adenine + Ribose 1-phosphate  (cytosol)
   Genes: hpe:HPELS_06110 or grl:LPB144_01320

18. ADENPRIBOSYLTRAN-RXN, EC 2.4.2.7, 2.4.2.8
   Adenine + PRPP => PPi + AMP + H+  (cytosol)
   Genes: hpe:HPELS_03710 or syf:Synpcc7942_2454

19. Deoxyadenosine:orthophosphate ribosyltransferase, EC 2.4.2.1
   Adenine + deoxyribose-1-phosphate => Phosphate + Deoxyadenosine  (cytosol)
   Genes: hpe:HPELS_06110 or grl:LPB144_01320

20. Inosine:Phosphate Alpha-D-Ribosyltransferase, EC 2.4.2.1, 2.4.2.15
   HYXN + Ribose 1-phosphate => Phosphate + Inosine  (cytosol)
   Genes: hpe:HPELS_06110 or grl:LPB144_01320

21. 5'-AMP nucleotidase, EC 3.1.3.5, 3.1.3.99
   H2O + IMP <=> Inosine + Phosphate  (cytosol)
   Genes: tnr:Thena_1171 or hpe:HPELS_01855

22. Xanthosine:Orthophosphate Ribosyltransferase, EC 2.4.2.-, 2.4.2.1
   XAN + Ribose 1-phosphate => Phosphate + Xanthosine  (cytosol)
   Genes: hpe:HPELS_06110 or grl:LPB144_01320

23. Purine Nucleoside Phosphorylase, EC 2.4.2.1, 2.4.2.15
   Guanine + Ribose 1-phosphate => Phosphate + Guanosine  (cytosol)
   Genes: hpe:HPELS_06110 or grl:LPB144_01320

24. 6-N-(1,2-Dicarboxyethyl)Amp Amp-Lyase, EC 4.3.2.2
   SAICAR <=> AICAR + Fumarate  (cytosol)
   Genes: hpe:HPELS_01110

25. 6-N-(1,2-dicarboxyethyl)AMP AMP-lyase, EC 4.3.2.2
   Adenylosuccinate <=> AMP + Fumarate  (cytosol)
   Genes: hpe:HPELS_01110

26. Adenylate Cyclase, Nucleus, EC 4.6.1.1
   ATP => PPi + H+ + cAMP  (cytosol)
   Genes: oni:Osc7112_4342 or lep:Lepto7376_4199

27. Adenosine 3',5'-Phosphate 5'-Nucleotidohydrolase, Nucleus, EC 3.1.4.17, 3.1.4.53
   cAMP + H2O => AMP + H+  (cytosol)
   Genes: nga:Ngar_c25140

28. Guanylate Cyclase, Nucleus, EC 4.6.1.1, 4.6.1.2
   GTP => cGMP + PPi + H+  (cytosol)
   Genes: oni:Osc7112_4342 or lep:Lepto7376_4199

29. Gtp Diphosphokinase, EC 2.7.6.5
   ATP + GTP <=> Guanosine 5'-triphosphate,3'-diphosphate + AMP + 2 H+  (cytosol)
   Genes: hpe:HPELS_02635

30. Guanosine-5'-Triphosphate,3'-Diphosphate Pyrophosphatase, EC 3.6.1.11, 3.6.1.40
   H2O + Guanosine 5'-triphosphate,3'-diphosphate => Phosphate + H+ + Guanosine 3',5'-bis(diphosphate)  (cytosol)
   Genes: hpe:HPELS_05355

31. Guanosine-3',5'-bis(diphosphate) 3'-pyrophosphohydrolase, EC 3.1.7.2
   Guanosine 3',5'-bis(diphosphate) + H2O => PPi + GDP  (cytosol)
   Genes: hpe:HPELS_02635

32. Diphosphate 5-Phospho-Alpha-D-Ribosyltransferase, EC 2.4.2.22, 2.4.2.7, 2.4.2.8
   PRPP + Guanine => PPi + H+ + GMP  (cytosol)
   Genes: hpe:HPELS_03710 or syf:Synpcc7942_2454 or hpe:HPELS_02855

33. Guanylate Kinase, EC 2.7.4.8
   ATP + H+ + GMP <=> ADP + GDP  (cytosol)
   Genes: hpp:HPP12_0318

34. Inosine-5'-Phosphate:Nadp+ Oxidoreductase (Aminating), EC 1.6.6.8, 1.7.1.7
   NADPH + 2 H+ + GMP => NADP + NH3 + IMP  (cytosol)
   Genes: hpe:HPELS_02250

35. ADENYLOSUCCINATE-SYNTHASE-RXN, EC 6.3.4.4
   GTP + L-Aspartate + IMP => GDP + Adenylosuccinate + Phosphate + 2 H+  (cytosol)
   Genes: hpe:HPELS_05485

36. IMP dehydrogenase, EC 1.1.1.205
   H2O + NAD + IMP <=> NADH + H+ + XMP  (cytosol)
   Genes: hpe:HPELS_02370

37. Gmp Synthetase, EC 6.3.4.1, 6.3.5.2
   XMP + ATP + NH3 => GMP + PPi + AMP + 3 H+  (cytosol)
   Genes: hpe:HPELS_01480

38. GMP synthase, EC 6.3.5.2
   H2O + ATP + L-Glutamine + XMP => PPi + AMP + L-Glutamate + 3 H+ + GMP  (cytosol)
   Genes: hpe:HPELS_01480

39. Xanthosine 5'-Phosphate Phosphohydrolase, EC 3.1.3.5
   H2O + XMP => Xanthosine + Phosphate  (cytosol)
   Genes: tnr:Thena_1171 or hpe:HPELS_01855

40. 1-(5'-Phosphoribosyl)-5-Amino-4-Imidazolecarboxamide:Pyrophosphate Phosphoribosyltransferase, EC 2.4.2.7
   5-Amino-4-imidazolecarboxyamide + PRPP => AICAR + PPi + H+  (cytosol)
   Genes: hpe:HPELS_03710 or syf:Synpcc7942_2454

41. 3.6.4.9-RXN, EC 3.6.1.15, 3.6.1.3, 3.6.1.5
   H2O + ATP => ADP + Phosphate + H+  (cytosol)
   Genes: cow:Calow_1980 or hpp:HPP12_0372 or hpa:HPAG1_0375 or hpe:HPELS_07740 or abt:ABED_0456

42. APS:ATP adenylyltransferase, EC 2.7.7.53
   ATP + APS => AppppA + Sulfate + H+  (cytosol)
   Genes: trl:A3L10_05800 or hpn:HPIN_02930

43. ADP:ATP adenylyltransferase, EC 2.7.7.53
   ATP + ADP => Phosphate + H+ + AppppA  (cytosol)
   Genes: trl:A3L10_05800 or hpn:HPIN_02930

44. Adp-Ribose Pyrophosphatase, EC 3.6.1.-, 3.6.1.13, 3.6.1.21
   ADPribose + H2O => AMP + 2 H+ + ribose-5-phosphate  (cytosol)
   Genes: noj:EJ995_08015

45. 2'-Deoxyadenosine 5'-monophosphate phosphohydrolase, EC 3.1.3.5
   H2O + dAMP => Deoxyadenosine + Phosphate  (cytosol)
   Genes: hsd:SD1D_2073 or tnr:Thena_1171 or hpe:HPELS_01855

46. 5'-Nucleotidase, EC 3.1.3.5
   H2O + AMP => Phosphate + Adenosine  (cytosol)
   Genes: tnr:Thena_1171 or hpe:HPELS_01855

47. XTP pyrophosphohydrolase, EC 3.6.1.-, 3.6.1.19, 3.6.1.66
   XTP + H2O => PPi + 2 H+ + XMP  (cytosol)
   Genes: hhm:BN341_17700

48. GTP diphosphohydrolase (diphosphate-forming), EC 3.6.1.19, 3.6.1.8
   H2O + GTP => PPi + 2 H+ + GMP  (cytosol)
   Genes: hhm:BN341_17700

49. ATP:IDP phosphotransferase, EC 2.7.4.6
   IDP + ATP <=> ADP + ITP  (cytosol)
   Genes: hpe:HPELS_05795

50. Inosine 5'-triphosphate pyrophosphohydrolase, EC 3.6.1.-, 3.6.1.19, 3.6.1.8
   ITP + H2O => PPi + 2 H+ + IMP  (cytosol)
   Genes: hhm:BN341_17700

51. ATP:ADP phosphatransferase
   =>
   Genes: hpe:HPELS_05795 Closed in the default model.

52. Gdp Phosphotransferase, EC 2.7.4.6
   ATP + GDP <=> ADP + GTP  (cytosol)
   Genes: hpe:HPELS_05795

53. Atp:Didp Phosphotransferase, EC 2.7.4.6
   dIDP + ATP <=> dITP + ADP  (cytosol)
   Genes: hpe:HPELS_05795

54. 2'-Deoxyinosine-5'-triphosphate pyrophosphohydrolase, EC 3.6.1.-, 3.6.1.19
   dITP + H2O => dIMP + PPi + 2 H+  (cytosol)
   Genes: hhm:BN341_17700

55. Deoxyguanosine:orthophosphate ribosyltransferase, EC 2.4.2.1, 2.4.2.4
   Guanine + deoxyribose-1-phosphate => Phosphate + Deoxyguanosine  (cytosol)
   Genes: hpe:HPELS_06110 or grl:LPB144_01320

56. Deoxyinosine:orthophosphate ribosyltransferase, EC 2.4.2.1, 2.4.2.4
   HYXN + deoxyribose-1-phosphate => Deoxyinosine + Phosphate  (cytosol)
   Genes: hpe:HPELS_06110 or grl:LPB144_01320

57. Xmp:Pyrophosphate Phosphoribosyltransferase, EC 2.4.2.22, 2.4.2.8
   PRPP + XAN => PPi + H+ + XMP  (cytosol)
   Genes: hpe:HPELS_02855

58. Allantoinase, EC 3.5.2.5
   (S)-(+)-allantoin + H2O => Allantoate + H+  (cytosol)
   Genes: llo:LLO_1318

59. Phosphoribosylglycinamide Synthetase, EC 6.3.4.13
   5-Phosphoribosylamine + ATP + Glycine => GAR + ADP + Phosphate + H+  (cytosol)
   Genes: hpe:HPELS_06325

Genes: ahu:A6A40_03165, ccoi:YSU_00810, fla:SY85_11130, aol:S58_11700, bra:BRADO1063, pmob:HG718_01310, hpe:HPELS_05485, hpe:HPELS_03475, hpe:HPELS_00550, hpe:HPELS_01110, nga:Ngar_c25140, hpe:HPELS_03130, hpe:HPELS_01230, oni:Osc7112_4342, lep:Lepto7376_4199, hpe:HPELS_01480, hpe:HPELS_02635, hpe:HPELS_03710, syf:Synpcc7942_2454, hpe:HPELS_02855, cow:Calow_1980, hpp:HPP12_0372, hpa:HPAG1_0375, hpe:HPELS_07740, abt:ABED_0456, trl:A3L10_05800, hpn:HPIN_02930, noj:EJ995_08015, hsd:SD1D_2073, tnr:Thena_1171, hpe:HPELS_01855, hpe:HPELS_02370, hhm:BN341_17700, hpe:HPELS_05795, hpp:HPP12_0318, hpe:HPELS_06110, grl:LPB144_01320, llo:LLO_1318, hpe:HPELS_05355, hpe:HPELS_02250, hpe:HPELS_06325

Subsystem: Purine metabolism